Glycosphingolipid metabolism in Homo sapiens
Subsystem of ecModel (SysBioChalmers/EnzymeConstrained_humanModels), a genome-scale metabolic model of Homo sapiens. It holds 146 reactions and 58 genes.

1. (arm)
   glucosylceramide pool + H2O → pmet_HMR_0787  (lysosome)
   Genes: GBA1 or SAPCD1

2. (No1)
   7.9365e-06 prot_P04062 [extracellular] + pmet_HMR_0787 [lysosome] → ceramide pool [lysosome] + glucose [lysosome]
   Genes: GBA1

3. (No2)
   pmet_HMR_0787 [lysosome] + 7.9365e-06 prot_Q5SSQ6 [extracellular] → ceramide pool [lysosome] + glucose [lysosome]
   Genes: SAPCD1

4. (No1)
   dehydroepiandrosterone sulfate [cytosol] + H2O [cytosol] + 4.2867e-05 prot_P08842 [extracellular] → dehydroepiandrosterone [cytosol] + H+ [cytosol] + sulfate [cytosol]
   Genes: STS

5. (arm)
   H2O + SM pool → pmet_HMR_0797  (lysosome)
   Genes: SMPD2 or SMPD4 or SMPD1

6. (No1)
   6.193e-07 prot_O60906 [extracellular] + pmet_HMR_0797 [lysosome] → ceramide pool [lysosome] + H+ [lysosome] + phosphocholine [lysosome]
   Genes: SMPD2

7. (No2)
   6.193e-07 prot_Q9NXE4 [extracellular] + pmet_HMR_0797 [lysosome] → ceramide pool [lysosome] + H+ [lysosome] + phosphocholine [lysosome]
   Genes: SMPD4

8. (No3)
   6.193e-07 prot_P17405 [extracellular] + pmet_HMR_0797 [lysosome] → ceramide pool [lysosome] + H+ [lysosome] + phosphocholine [lysosome]
   Genes: SMPD1

9. (arm)
   globoside + H2O → pmet_HMR_0808  (lysosome)
   Genes: HEXB or HEXD or HEXA

10. (No1)
   2.0032e-07 prot_P07686 [extracellular] + pmet_HMR_0808 [lysosome] → globotriaosylceramide [lysosome] + N-acetylgalactosamine [lysosome]
   Genes: HEXB

11. (arm)
   globotriaosylceramide + H2O → pmet_HMR_0804  (lysosome)
   Genes: HEXB or HEXD or HEXA

12. (No1)
   2.0032e-07 prot_P07686 [extracellular] + pmet_HMR_0804 [lysosome] → galactose [lysosome] + LacCer pool [lysosome]
   Genes: HEXB

13. (No2)
   2.0032e-07 prot_Q8WVB3 [extracellular] + pmet_HMR_0804 [lysosome] → galactose [lysosome] + LacCer pool [lysosome]
   Genes: HEXD

14. (No3)
   2.0032e-07 prot_P06865 [extracellular] + pmet_HMR_0804 [lysosome] → galactose [lysosome] + LacCer pool [lysosome]
   Genes: HEXA

15. (No2)
   2.0032e-07 prot_Q8WVB3 [extracellular] + pmet_HMR_0808 [lysosome] → globotriaosylceramide [lysosome] + N-acetylgalactosamine [lysosome]
   Genes: HEXD

16. (No3)
   2.0032e-07 prot_P06865 [extracellular] + pmet_HMR_0808 [lysosome] → globotriaosylceramide [lysosome] + N-acetylgalactosamine [lysosome]
   Genes: HEXA

17. (No1)
   GM1 [lysosome] + H2O [lysosome] + 1.6276e-06 prot_P16278 [extracellular] + 1.6276e-06 prot_Q6UWU2 [extracellular] + 1.6276e-06 prot_P09848 [extracellular] + 1.6276e-06 prot_Q6ZT21 [extracellular] → galactose [lysosome] + GM2 [lysosome]
   Genes: LCT and GLB1L and GLB1 and TMPPE

18. HMR 0835
   GM2 + GM2A → GM2A-GM2  (lysosome)
   Genes: GM2A

19. (arm)
   GM2A-GM2 + H2O → pmet_HMR_0836  (lysosome)
   Genes: HEXB or HEXD or HEXA

20. (No1)
   2.0032e-07 prot_P07686 [extracellular] + pmet_HMR_0836 [lysosome] → GM2A [lysosome] + GM3 [lysosome] + N-acetylgalactosamine [lysosome]
   Genes: HEXB

21. (arm)
   GM3 + H2O → pmet_HMR_0826  (lysosome)
   Genes: NEU3 or NEU1

22. (No1)
   1.2077e-05 prot_Q9UQ49 [extracellular] + pmet_HMR_0826 [lysosome] → LacCer pool [lysosome] + N-acetylneuraminate [lysosome]
   Genes: NEU3

23. (No2)
   1.2077e-05 prot_Q99519 [extracellular] + pmet_HMR_0826 [lysosome] → LacCer pool [lysosome] + N-acetylneuraminate [lysosome]
   Genes: NEU1

24. (No2)
   2.0032e-07 prot_Q8WVB3 [extracellular] + pmet_HMR_0836 [lysosome] → GM2A [lysosome] + GM3 [lysosome] + N-acetylgalactosamine [lysosome]
   Genes: HEXD

25. (No3)
   2.0032e-07 prot_P06865 [extracellular] + pmet_HMR_0836 [lysosome] → GM2A [lysosome] + GM3 [lysosome] + N-acetylgalactosamine [lysosome]
   Genes: HEXA

26. (No1)
   H2O [lysosome] + psychosine [lysosome] + 0.00018275 prot_P54803 [extracellular] → galactose [lysosome] + sphingosine [lysosome]
   Genes: GALC

27. (No1)
   ceramide pool [cytosol] + UDP-galactose [cytosol] + 0.015246 prot_Q16880 [extracellular] → D-galactosyl-N-acylsphingosine [cytosol] + H+ [cytosol] + UDP [cytosol]
   Genes: UGT8

28. (arm)
   D-galactosyl-N-acylsphingosine + UDP-galactose → pmet_HMR_0924  (cytosol)
   Genes: GLT8D1 or B4GALT7 or PIGV or PIGB or POMGNT1 or B4GALT1 or UGGT2 or GALNT7 or B4GALT2 or PIGZ or B4GALT4 or STT3A or UGGT1 or PIGM or OGT or GBGT1 or B3GNT7 or B4GALT5 or B4GALT3 or B3GALNT2 or POGLUT1 or STT3B or MGAT5B or B3GNT2 or POFUT3 or QTGAL or B3GNT4 or B3GNT5 or B3GNT8 or B3GNT3 or B3GALT5 or B3GLCT or ENSG00000189366 or FUT4 or POFUT4 or B3GNT9

29. (No1)
   5.4616e-08 prot_Q68CQ7 [extracellular] + pmet_HMR_0924 [cytosol] → digalactosylceramide [cytosol] + H+ [cytosol] + UDP [cytosol]
   Genes: GLT8D1

30. (No2)
   5.4616e-08 prot_Q9UBV7 [extracellular] + pmet_HMR_0924 [cytosol] → digalactosylceramide [cytosol] + H+ [cytosol] + UDP [cytosol]
   Genes: B4GALT7

31. (No3)
   5.4616e-08 prot_Q9NUD9 [extracellular] + pmet_HMR_0924 [cytosol] → digalactosylceramide [cytosol] + H+ [cytosol] + UDP [cytosol]
   Genes: PIGV

32. (No4)
   5.4616e-08 prot_Q92521 [extracellular] + pmet_HMR_0924 [cytosol] → digalactosylceramide [cytosol] + H+ [cytosol] + UDP [cytosol]
   Genes: PIGB

33. (No5)
   5.4616e-08 prot_Q8WZA1 [extracellular] + pmet_HMR_0924 [cytosol] → digalactosylceramide [cytosol] + H+ [cytosol] + UDP [cytosol]
   Genes: POMGNT1

34. (No6)
   5.4616e-08 prot_P15291 [extracellular] + pmet_HMR_0924 [cytosol] → digalactosylceramide [cytosol] + H+ [cytosol] + UDP [cytosol]
   Genes: B4GALT1

35. (No7)
   5.4616e-08 prot_Q9NYU1 [extracellular] + pmet_HMR_0924 [cytosol] → digalactosylceramide [cytosol] + H+ [cytosol] + UDP [cytosol]
   Genes: UGGT2

36. (No8)
   5.4616e-08 prot_Q86SF2 [extracellular] + pmet_HMR_0924 [cytosol] → digalactosylceramide [cytosol] + H+ [cytosol] + UDP [cytosol]
   Genes: GALNT7

37. (No9)
   5.4616e-08 prot_O60909 [extracellular] + pmet_HMR_0924 [cytosol] → digalactosylceramide [cytosol] + H+ [cytosol] + UDP [cytosol]
   Genes: B4GALT2

38. (No10)
   5.4616e-08 prot_Q86VD9 [extracellular] + pmet_HMR_0924 [cytosol] → digalactosylceramide [cytosol] + H+ [cytosol] + UDP [cytosol]
   Genes: PIGZ

39. (No11)
   7.716e-05 prot_O60513 [extracellular] + pmet_HMR_0924 [cytosol] → digalactosylceramide [cytosol] + H+ [cytosol] + UDP [cytosol]
   Genes: B4GALT4

40. (No12)
   0.024172 prot_P46977 [extracellular] + pmet_HMR_0924 [cytosol] → digalactosylceramide [cytosol] + H+ [cytosol] + UDP [cytosol]
   Genes: STT3A

41. (No13)
   5.4616e-08 prot_Q9NYU2 [extracellular] + pmet_HMR_0924 [cytosol] → digalactosylceramide [cytosol] + H+ [cytosol] + UDP [cytosol]
   Genes: UGGT1

42. (No14)
   5.4616e-08 prot_Q9H3S5 [extracellular] + pmet_HMR_0924 [cytosol] → digalactosylceramide [cytosol] + H+ [cytosol] + UDP [cytosol]
   Genes: PIGM

43. (No15)
   0.00011201 prot_O15294 [extracellular] + pmet_HMR_0924 [cytosol] → digalactosylceramide [cytosol] + H+ [cytosol] + UDP [cytosol]
   Genes: OGT

44. (No16)
   5.4616e-08 prot_Q8N5D6 [extracellular] + pmet_HMR_0924 [cytosol] → digalactosylceramide [cytosol] + H+ [cytosol] + UDP [cytosol]
   Genes: GBGT1

45. (No17)
   5.4616e-08 prot_Q8NFL0 [extracellular] + pmet_HMR_0924 [cytosol] → digalactosylceramide [cytosol] + H+ [cytosol] + UDP [cytosol]
   Genes: B3GNT7

46. (No18)
   5.4616e-08 prot_O43286 [extracellular] + pmet_HMR_0924 [cytosol] → digalactosylceramide [cytosol] + H+ [cytosol] + UDP [cytosol]
   Genes: B4GALT5

47. (No19)
   5.4616e-08 prot_O60512 [extracellular] + pmet_HMR_0924 [cytosol] → digalactosylceramide [cytosol] + H+ [cytosol] + UDP [cytosol]
   Genes: B4GALT3

48. (No20)
   5.4616e-08 prot_Q8NCR0 [extracellular] + pmet_HMR_0924 [cytosol] → digalactosylceramide [cytosol] + H+ [cytosol] + UDP [cytosol]
   Genes: B3GALNT2

49. (No21)
   0.0076523 prot_Q8NBL1 [extracellular] + pmet_HMR_0924 [cytosol] → digalactosylceramide [cytosol] + H+ [cytosol] + UDP [cytosol]
   Genes: POGLUT1

50. (No22)
   0.024172 prot_Q8TCJ2 [extracellular] + pmet_HMR_0924 [cytosol] → digalactosylceramide [cytosol] + H+ [cytosol] + UDP [cytosol]
   Genes: STT3B

51. (No23)
   1.3774e-06 prot_Q3V5L5 [extracellular] + pmet_HMR_0924 [cytosol] → digalactosylceramide [cytosol] + H+ [cytosol] + UDP [cytosol]
   Genes: MGAT5B

52. (No24)
   0.0015694 prot_Q9NY97 [extracellular] + pmet_HMR_0924 [cytosol] → digalactosylceramide [cytosol] + H+ [cytosol] + UDP [cytosol]
   Genes: B3GNT2

53. (No25)
   5.4616e-08 prot_Q6P4F1 [extracellular] + pmet_HMR_0924 [cytosol] → digalactosylceramide [cytosol] + H+ [cytosol] + UDP [cytosol]
   Genes: POFUT3

54. (No26)
   5.4616e-08 prot_Q67FW5 [extracellular] + pmet_HMR_0924 [cytosol] → digalactosylceramide [cytosol] + H+ [cytosol] + UDP [cytosol]
   Genes: QTGAL

55. (No27)
   0.0015694 prot_Q9C0J1 [extracellular] + pmet_HMR_0924 [cytosol] → digalactosylceramide [cytosol] + H+ [cytosol] + UDP [cytosol]
   Genes: B3GNT4

56. (No28)
   5.4616e-08 prot_Q9BYG0 [extracellular] + pmet_HMR_0924 [cytosol] → digalactosylceramide [cytosol] + H+ [cytosol] + UDP [cytosol]
   Genes: B3GNT5

57. (No29)
   5.4616e-08 prot_Q7Z7M8 [extracellular] + pmet_HMR_0924 [cytosol] → digalactosylceramide [cytosol] + H+ [cytosol] + UDP [cytosol]
   Genes: B3GNT8

58. (No30)
   0.0015694 prot_Q9Y2A9 [extracellular] + pmet_HMR_0924 [cytosol] → digalactosylceramide [cytosol] + H+ [cytosol] + UDP [cytosol]
   Genes: B3GNT3

59. (No31)
   5.4616e-08 prot_Q9Y2C3 [extracellular] + pmet_HMR_0924 [cytosol] → digalactosylceramide [cytosol] + H+ [cytosol] + UDP [cytosol]
   Genes: B3GALT5

60. (No32)
   5.4616e-08 prot_Q6Y288 [extracellular] + pmet_HMR_0924 [cytosol] → digalactosylceramide [cytosol] + H+ [cytosol] + UDP [cytosol]
   Genes: B3GLCT

61. (No33)
   5.4616e-08 prot_Q6GMV1 [extracellular] + pmet_HMR_0924 [cytosol] → digalactosylceramide [cytosol] + H+ [cytosol] + UDP [cytosol]
   Genes: ENSG00000189366

62. (No34)
   5.4616e-08 prot_P22083 [extracellular] + pmet_HMR_0924 [cytosol] → digalactosylceramide [cytosol] + H+ [cytosol] + UDP [cytosol]
   Genes: FUT4

63. (No35)
   5.4616e-08 prot_Q495W5 [extracellular] + pmet_HMR_0924 [cytosol] → digalactosylceramide [cytosol] + H+ [cytosol] + UDP [cytosol]
   Genes: POFUT4

64. (No36)
   5.4616e-08 prot_Q6UX72 [extracellular] + pmet_HMR_0924 [cytosol] → digalactosylceramide [cytosol] + H+ [cytosol] + UDP [cytosol]
   Genes: B3GNT9

65. (No1)
   ceramide pool [Golgi apparatus] + UDP-galactose [Golgi apparatus] + 0.015246 prot_Q16880 [extracellular] → D-galactosyl-N-acylsphingosine [Golgi apparatus] + H+ [Golgi apparatus] + UDP [Golgi apparatus]
   Genes: UGT8

66. (arm)
   D-galactosyl-N-acylsphingosine + UDP-galactose → pmet_HMR_0925  (Golgi apparatus)
   Genes: GLT8D1 or B4GALT7 or PIGV or PIGB or POMGNT1 or B4GALT1 or UGGT2 or GALNT7 or B4GALT2 or PIGZ or B4GALT4 or STT3A or UGGT1 or PIGM or OGT or GBGT1 or B3GNT7 or B4GALT5 or B4GALT3 or B3GALNT2 or POGLUT1 or STT3B or MGAT5B or B3GNT2 or POFUT3 or QTGAL or B3GNT4 or B3GNT5 or B3GNT8 or B3GNT3 or B3GALT5 or B3GLCT or ENSG00000189366 or FUT4 or POFUT4 or B3GNT9

67. (No1)
   5.4616e-08 prot_Q68CQ7 [extracellular] + pmet_HMR_0925 [Golgi apparatus] → digalactosylceramide [Golgi apparatus] + H+ [Golgi apparatus] + UDP [Golgi apparatus]
   Genes: GLT8D1

68. (No2)
   5.4616e-08 prot_Q9UBV7 [extracellular] + pmet_HMR_0925 [Golgi apparatus] → digalactosylceramide [Golgi apparatus] + H+ [Golgi apparatus] + UDP [Golgi apparatus]
   Genes: B4GALT7

69. (No3)
   5.4616e-08 prot_Q9NUD9 [extracellular] + pmet_HMR_0925 [Golgi apparatus] → digalactosylceramide [Golgi apparatus] + H+ [Golgi apparatus] + UDP [Golgi apparatus]
   Genes: PIGV

70. (No4)
   5.4616e-08 prot_Q92521 [extracellular] + pmet_HMR_0925 [Golgi apparatus] → digalactosylceramide [Golgi apparatus] + H+ [Golgi apparatus] + UDP [Golgi apparatus]
   Genes: PIGB

71. (No5)
   5.4616e-08 prot_Q8WZA1 [extracellular] + pmet_HMR_0925 [Golgi apparatus] → digalactosylceramide [Golgi apparatus] + H+ [Golgi apparatus] + UDP [Golgi apparatus]
   Genes: POMGNT1

72. (No6)
   5.4616e-08 prot_P15291 [extracellular] + pmet_HMR_0925 [Golgi apparatus] → digalactosylceramide [Golgi apparatus] + H+ [Golgi apparatus] + UDP [Golgi apparatus]
   Genes: B4GALT1

73. (No7)
   5.4616e-08 prot_Q9NYU1 [extracellular] + pmet_HMR_0925 [Golgi apparatus] → digalactosylceramide [Golgi apparatus] + H+ [Golgi apparatus] + UDP [Golgi apparatus]
   Genes: UGGT2

74. (No8)
   5.4616e-08 prot_Q86SF2 [extracellular] + pmet_HMR_0925 [Golgi apparatus] → digalactosylceramide [Golgi apparatus] + H+ [Golgi apparatus] + UDP [Golgi apparatus]
   Genes: GALNT7

75. (No9)
   5.4616e-08 prot_O60909 [extracellular] + pmet_HMR_0925 [Golgi apparatus] → digalactosylceramide [Golgi apparatus] + H+ [Golgi apparatus] + UDP [Golgi apparatus]
   Genes: B4GALT2

76. (No10)
   5.4616e-08 prot_Q86VD9 [extracellular] + pmet_HMR_0925 [Golgi apparatus] → digalactosylceramide [Golgi apparatus] + H+ [Golgi apparatus] + UDP [Golgi apparatus]
   Genes: PIGZ

77. (No11)
   7.716e-05 prot_O60513 [extracellular] + pmet_HMR_0925 [Golgi apparatus] → digalactosylceramide [Golgi apparatus] + H+ [Golgi apparatus] + UDP [Golgi apparatus]
   Genes: B4GALT4

78. (No12)
   0.024172 prot_P46977 [extracellular] + pmet_HMR_0925 [Golgi apparatus] → digalactosylceramide [Golgi apparatus] + H+ [Golgi apparatus] + UDP [Golgi apparatus]
   Genes: STT3A

79. (No13)
   5.4616e-08 prot_Q9NYU2 [extracellular] + pmet_HMR_0925 [Golgi apparatus] → digalactosylceramide [Golgi apparatus] + H+ [Golgi apparatus] + UDP [Golgi apparatus]
   Genes: UGGT1

80. (No14)
   5.4616e-08 prot_Q9H3S5 [extracellular] + pmet_HMR_0925 [Golgi apparatus] → digalactosylceramide [Golgi apparatus] + H+ [Golgi apparatus] + UDP [Golgi apparatus]
   Genes: PIGM

81. (No15)
   0.00011201 prot_O15294 [extracellular] + pmet_HMR_0925 [Golgi apparatus] → digalactosylceramide [Golgi apparatus] + H+ [Golgi apparatus] + UDP [Golgi apparatus]
   Genes: OGT

82. (No16)
   5.4616e-08 prot_Q8N5D6 [extracellular] + pmet_HMR_0925 [Golgi apparatus] → digalactosylceramide [Golgi apparatus] + H+ [Golgi apparatus] + UDP [Golgi apparatus]
   Genes: GBGT1

83. (No17)
   5.4616e-08 prot_Q8NFL0 [extracellular] + pmet_HMR_0925 [Golgi apparatus] → digalactosylceramide [Golgi apparatus] + H+ [Golgi apparatus] + UDP [Golgi apparatus]
   Genes: B3GNT7

84. (No18)
   5.4616e-08 prot_O43286 [extracellular] + pmet_HMR_0925 [Golgi apparatus] → digalactosylceramide [Golgi apparatus] + H+ [Golgi apparatus] + UDP [Golgi apparatus]
   Genes: B4GALT5

85. (No19)
   5.4616e-08 prot_O60512 [extracellular] + pmet_HMR_0925 [Golgi apparatus] → digalactosylceramide [Golgi apparatus] + H+ [Golgi apparatus] + UDP [Golgi apparatus]
   Genes: B4GALT3

86. (No20)
   5.4616e-08 prot_Q8NCR0 [extracellular] + pmet_HMR_0925 [Golgi apparatus] → digalactosylceramide [Golgi apparatus] + H+ [Golgi apparatus] + UDP [Golgi apparatus]
   Genes: B3GALNT2

87. (No21)
   0.0076523 prot_Q8NBL1 [extracellular] + pmet_HMR_0925 [Golgi apparatus] → digalactosylceramide [Golgi apparatus] + H+ [Golgi apparatus] + UDP [Golgi apparatus]
   Genes: POGLUT1

88. (No22)
   0.024172 prot_Q8TCJ2 [extracellular] + pmet_HMR_0925 [Golgi apparatus] → digalactosylceramide [Golgi apparatus] + H+ [Golgi apparatus] + UDP [Golgi apparatus]
   Genes: STT3B

89. (No23)
   1.3774e-06 prot_Q3V5L5 [extracellular] + pmet_HMR_0925 [Golgi apparatus] → digalactosylceramide [Golgi apparatus] + H+ [Golgi apparatus] + UDP [Golgi apparatus]
   Genes: MGAT5B

90. (No24)
   0.0015694 prot_Q9NY97 [extracellular] + pmet_HMR_0925 [Golgi apparatus] → digalactosylceramide [Golgi apparatus] + H+ [Golgi apparatus] + UDP [Golgi apparatus]
   Genes: B3GNT2

91. (No25)
   5.4616e-08 prot_Q6P4F1 [extracellular] + pmet_HMR_0925 [Golgi apparatus] → digalactosylceramide [Golgi apparatus] + H+ [Golgi apparatus] + UDP [Golgi apparatus]
   Genes: POFUT3

92. (No26)
   5.4616e-08 prot_Q67FW5 [extracellular] + pmet_HMR_0925 [Golgi apparatus] → digalactosylceramide [Golgi apparatus] + H+ [Golgi apparatus] + UDP [Golgi apparatus]
   Genes: QTGAL

93. (No27)
   0.0015694 prot_Q9C0J1 [extracellular] + pmet_HMR_0925 [Golgi apparatus] → digalactosylceramide [Golgi apparatus] + H+ [Golgi apparatus] + UDP [Golgi apparatus]
   Genes: B3GNT4

94. (No28)
   5.4616e-08 prot_Q9BYG0 [extracellular] + pmet_HMR_0925 [Golgi apparatus] → digalactosylceramide [Golgi apparatus] + H+ [Golgi apparatus] + UDP [Golgi apparatus]
   Genes: B3GNT5

95. (No29)
   5.4616e-08 prot_Q7Z7M8 [extracellular] + pmet_HMR_0925 [Golgi apparatus] → digalactosylceramide [Golgi apparatus] + H+ [Golgi apparatus] + UDP [Golgi apparatus]
   Genes: B3GNT8

96. (No30)
   0.0015694 prot_Q9Y2A9 [extracellular] + pmet_HMR_0925 [Golgi apparatus] → digalactosylceramide [Golgi apparatus] + H+ [Golgi apparatus] + UDP [Golgi apparatus]
   Genes: B3GNT3

97. (No31)
   5.4616e-08 prot_Q9Y2C3 [extracellular] + pmet_HMR_0925 [Golgi apparatus] → digalactosylceramide [Golgi apparatus] + H+ [Golgi apparatus] + UDP [Golgi apparatus]
   Genes: B3GALT5

98. (No32)
   5.4616e-08 prot_Q6Y288 [extracellular] + pmet_HMR_0925 [Golgi apparatus] → digalactosylceramide [Golgi apparatus] + H+ [Golgi apparatus] + UDP [Golgi apparatus]
   Genes: B3GLCT

99. (No33)
   5.4616e-08 prot_Q6GMV1 [extracellular] + pmet_HMR_0925 [Golgi apparatus] → digalactosylceramide [Golgi apparatus] + H+ [Golgi apparatus] + UDP [Golgi apparatus]
   Genes: ENSG00000189366

100. (No34)
   5.4616e-08 prot_P22083 [extracellular] + pmet_HMR_0925 [Golgi apparatus] → digalactosylceramide [Golgi apparatus] + H+ [Golgi apparatus] + UDP [Golgi apparatus]
   Genes: FUT4

101. (No35)
   5.4616e-08 prot_Q495W5 [extracellular] + pmet_HMR_0925 [Golgi apparatus] → digalactosylceramide [Golgi apparatus] + H+ [Golgi apparatus] + UDP [Golgi apparatus]
   Genes: POFUT4

102. (No36)
   5.4616e-08 prot_Q6UX72 [extracellular] + pmet_HMR_0925 [Golgi apparatus] → digalactosylceramide [Golgi apparatus] + H+ [Golgi apparatus] + UDP [Golgi apparatus]
   Genes: B3GNT9

103. (No1)
   ceramide pool [endoplasmic reticulum] + UDP-galactose [endoplasmic reticulum] + 0.015246 prot_Q16880 [extracellular] → D-galactosyl-N-acylsphingosine [endoplasmic reticulum] + H+ [endoplasmic reticulum] + UDP [endoplasmic reticulum]
   Genes: UGT8

104. (arm)
   glucosylceramide pool + UDP-galactose → pmet_HMR_0926  (cytosol)
   Genes: GLT8D1 or B4GALT7 or PIGV or PIGB or POMGNT1 or B4GALT1 or UGGT2 or GALNT7 or B4GALT2 or PIGZ or B4GALT4 or STT3A or UGGT1 or PIGM or OGT or GBGT1 or B3GNT7 or B4GALT5 or B4GALT3 or B3GALNT2 or POGLUT1 or STT3B or MGAT5B or B3GNT2 or POFUT3 or QTGAL or B3GNT4 or B3GNT5 or B3GNT8 or B3GNT3 or B3GALT5 or B3GLCT or ENSG00000189366 or FUT4 or POFUT4 or B3GNT9

105. (No1)
   5.4616e-08 prot_Q68CQ7 [extracellular] + pmet_HMR_0926 [cytosol] → H+ [cytosol] + LacCer pool [cytosol] + UDP [cytosol]
   Genes: GLT8D1

106. (No2)
   5.4616e-08 prot_Q9UBV7 [extracellular] + pmet_HMR_0926 [cytosol] → H+ [cytosol] + LacCer pool [cytosol] + UDP [cytosol]
   Genes: B4GALT7

107. (No3)
   5.4616e-08 prot_Q9NUD9 [extracellular] + pmet_HMR_0926 [cytosol] → H+ [cytosol] + LacCer pool [cytosol] + UDP [cytosol]
   Genes: PIGV

108. (No4)
   5.4616e-08 prot_Q92521 [extracellular] + pmet_HMR_0926 [cytosol] → H+ [cytosol] + LacCer pool [cytosol] + UDP [cytosol]
   Genes: PIGB

109. (No5)
   5.4616e-08 prot_Q8WZA1 [extracellular] + pmet_HMR_0926 [cytosol] → H+ [cytosol] + LacCer pool [cytosol] + UDP [cytosol]
   Genes: POMGNT1

110. (No6)
   5.4616e-08 prot_P15291 [extracellular] + pmet_HMR_0926 [cytosol] → H+ [cytosol] + LacCer pool [cytosol] + UDP [cytosol]
   Genes: B4GALT1

111. (No7)
   5.4616e-08 prot_Q9NYU1 [extracellular] + pmet_HMR_0926 [cytosol] → H+ [cytosol] + LacCer pool [cytosol] + UDP [cytosol]
   Genes: UGGT2

112. (No8)
   5.4616e-08 prot_Q86SF2 [extracellular] + pmet_HMR_0926 [cytosol] → H+ [cytosol] + LacCer pool [cytosol] + UDP [cytosol]
   Genes: GALNT7

113. (No9)
   5.4616e-08 prot_O60909 [extracellular] + pmet_HMR_0926 [cytosol] → H+ [cytosol] + LacCer pool [cytosol] + UDP [cytosol]
   Genes: B4GALT2

114. (No10)
   5.4616e-08 prot_Q86VD9 [extracellular] + pmet_HMR_0926 [cytosol] → H+ [cytosol] + LacCer pool [cytosol] + UDP [cytosol]
   Genes: PIGZ

115. (No11)
   7.716e-05 prot_O60513 [extracellular] + pmet_HMR_0926 [cytosol] → H+ [cytosol] + LacCer pool [cytosol] + UDP [cytosol]
   Genes: B4GALT4

116. (No12)
   0.024172 prot_P46977 [extracellular] + pmet_HMR_0926 [cytosol] → H+ [cytosol] + LacCer pool [cytosol] + UDP [cytosol]
   Genes: STT3A

117. (No13)
   5.4616e-08 prot_Q9NYU2 [extracellular] + pmet_HMR_0926 [cytosol] → H+ [cytosol] + LacCer pool [cytosol] + UDP [cytosol]
   Genes: UGGT1

118. (No14)
   5.4616e-08 prot_Q9H3S5 [extracellular] + pmet_HMR_0926 [cytosol] → H+ [cytosol] + LacCer pool [cytosol] + UDP [cytosol]
   Genes: PIGM

119. (No15)
   0.00011201 prot_O15294 [extracellular] + pmet_HMR_0926 [cytosol] → H+ [cytosol] + LacCer pool [cytosol] + UDP [cytosol]
   Genes: OGT

120. (No16)
   5.4616e-08 prot_Q8N5D6 [extracellular] + pmet_HMR_0926 [cytosol] → H+ [cytosol] + LacCer pool [cytosol] + UDP [cytosol]
   Genes: GBGT1

121. (No17)
   5.4616e-08 prot_Q8NFL0 [extracellular] + pmet_HMR_0926 [cytosol] → H+ [cytosol] + LacCer pool [cytosol] + UDP [cytosol]
   Genes: B3GNT7

122. (No18)
   5.4616e-08 prot_O43286 [extracellular] + pmet_HMR_0926 [cytosol] → H+ [cytosol] + LacCer pool [cytosol] + UDP [cytosol]
   Genes: B4GALT5

123. (No19)
   5.4616e-08 prot_O60512 [extracellular] + pmet_HMR_0926 [cytosol] → H+ [cytosol] + LacCer pool [cytosol] + UDP [cytosol]
   Genes: B4GALT3

124. (No20)
   5.4616e-08 prot_Q8NCR0 [extracellular] + pmet_HMR_0926 [cytosol] → H+ [cytosol] + LacCer pool [cytosol] + UDP [cytosol]
   Genes: B3GALNT2

125. (No21)
   0.0076523 prot_Q8NBL1 [extracellular] + pmet_HMR_0926 [cytosol] → H+ [cytosol] + LacCer pool [cytosol] + UDP [cytosol]
   Genes: POGLUT1

126. (No22)
   0.024172 prot_Q8TCJ2 [extracellular] + pmet_HMR_0926 [cytosol] → H+ [cytosol] + LacCer pool [cytosol] + UDP [cytosol]
   Genes: STT3B

127. (No23)
   1.3774e-06 prot_Q3V5L5 [extracellular] + pmet_HMR_0926 [cytosol] → H+ [cytosol] + LacCer pool [cytosol] + UDP [cytosol]
   Genes: MGAT5B

128. (No24)
   0.0015694 prot_Q9NY97 [extracellular] + pmet_HMR_0926 [cytosol] → H+ [cytosol] + LacCer pool [cytosol] + UDP [cytosol]
   Genes: B3GNT2

129. (No25)
   5.4616e-08 prot_Q6P4F1 [extracellular] + pmet_HMR_0926 [cytosol] → H+ [cytosol] + LacCer pool [cytosol] + UDP [cytosol]
   Genes: POFUT3

130. (No26)
   5.4616e-08 prot_Q67FW5 [extracellular] + pmet_HMR_0926 [cytosol] → H+ [cytosol] + LacCer pool [cytosol] + UDP [cytosol]
   Genes: QTGAL

131. (No27)
   0.0015694 prot_Q9C0J1 [extracellular] + pmet_HMR_0926 [cytosol] → H+ [cytosol] + LacCer pool [cytosol] + UDP [cytosol]
   Genes: B3GNT4

132. (No28)
   5.4616e-08 prot_Q9BYG0 [extracellular] + pmet_HMR_0926 [cytosol] → H+ [cytosol] + LacCer pool [cytosol] + UDP [cytosol]
   Genes: B3GNT5

133. (No29)
   5.4616e-08 prot_Q7Z7M8 [extracellular] + pmet_HMR_0926 [cytosol] → H+ [cytosol] + LacCer pool [cytosol] + UDP [cytosol]
   Genes: B3GNT8

134. (No30)
   0.0015694 prot_Q9Y2A9 [extracellular] + pmet_HMR_0926 [cytosol] → H+ [cytosol] + LacCer pool [cytosol] + UDP [cytosol]
   Genes: B3GNT3

135. (No31)
   5.4616e-08 prot_Q9Y2C3 [extracellular] + pmet_HMR_0926 [cytosol] → H+ [cytosol] + LacCer pool [cytosol] + UDP [cytosol]
   Genes: B3GALT5

136. (No32)
   5.4616e-08 prot_Q6Y288 [extracellular] + pmet_HMR_0926 [cytosol] → H+ [cytosol] + LacCer pool [cytosol] + UDP [cytosol]
   Genes: B3GLCT

137. (No33)
   5.4616e-08 prot_Q6GMV1 [extracellular] + pmet_HMR_0926 [cytosol] → H+ [cytosol] + LacCer pool [cytosol] + UDP [cytosol]
   Genes: ENSG00000189366

138. (No34)
   5.4616e-08 prot_P22083 [extracellular] + pmet_HMR_0926 [cytosol] → H+ [cytosol] + LacCer pool [cytosol] + UDP [cytosol]
   Genes: FUT4

139. (No35)
   5.4616e-08 prot_Q495W5 [extracellular] + pmet_HMR_0926 [cytosol] → H+ [cytosol] + LacCer pool [cytosol] + UDP [cytosol]
   Genes: POFUT4

140. (No36)
   5.4616e-08 prot_Q6UX72 [extracellular] + pmet_HMR_0926 [cytosol] → H+ [cytosol] + LacCer pool [cytosol] + UDP [cytosol]
   Genes: B3GNT9

141. (arm)
   H2O + sulfatide → pmet_HMR_0790  (lysosome)
   Genes: ARSD or ARSA or ARSL

142. (No1)
   1.6534e-05 prot_P51689 [extracellular] + pmet_HMR_0790 [lysosome] → D-galactosyl-N-acylsphingosine [lysosome] + H+ [lysosome] + sulfate [lysosome]
   Genes: ARSD

143. (No1)
   D-galactosyl-N-acylsphingosine [lysosome] + PAPS [lysosome] + 0.0002572 prot_Q99999 [extracellular] → H+ [lysosome] + PAP [lysosome] + sulfatide [lysosome]
   Genes: GAL3ST1

144. (No1)
   D-galactosyl-N-acylsphingosine [lysosome] + H2O [lysosome] + 0.00018275 prot_P54803 [extracellular] → ceramide pool [lysosome] + glucose [lysosome]
   Genes: GALC

145. (No2)
   1.6534e-05 prot_P15289 [extracellular] + pmet_HMR_0790 [lysosome] → D-galactosyl-N-acylsphingosine [lysosome] + H+ [lysosome] + sulfate [lysosome]
   Genes: ARSA

146. (No3)
   1.6534e-05 prot_P51690 [extracellular] + pmet_HMR_0790 [lysosome] → D-galactosyl-N-acylsphingosine [lysosome] + H+ [lysosome] + sulfate [lysosome]
   Genes: ARSL